A KEGG organism pathway
Organism: Helicobacter felis (Prokaryotes > Bacteria > Campylobacterota > Helicobacter)
Genes are placed on KEGG's reference pathway by orthology. The organism may not use every step.

## Reaction sequence 1
Step 1: D-Fructose 6-phosphate + D-Glyceraldehyde 3-phosphate <=> D-Erythrose 4-phosphate + D-Xylulose 5-phosphate (R01067, EC 2.2.1.1). Catalysed by transketolase: tkt (HFELIS_11290).
Step 2: D-Erythrose 4-phosphate + D-Fructose 6-phosphate <=> Sedoheptulose 7-phosphate + D-Glyceraldehyde 3-phosphate. Sedoheptulose 7-phosphate + D-Glyceraldehyde 3-phosphate <=> D-Erythrose 4-phosphate + D-Fructose 6-phosphate (R08575, EC 2.2.1.2). Catalysed by transaldolase: tal (HFELIS_11350).
Step 3: Sedoheptulose 7-phosphate + D-Glyceraldehyde 3-phosphate <=> D-Ribose 5-phosphate + D-Xylulose 5-phosphate (R01641, EC 2.2.1.1). Catalysed by transketolase: tkt.
Step 4: D-Xylulose 5-phosphate <=> D-Ribulose 5-phosphate. D-Ribulose 5-phosphate <=> D-Xylulose 5-phosphate (R01529, EC 5.1.3.1). Catalysed by ribulose-phosphate 3-epimerase: rep (HFELIS_14490).
Step 5: D-Ribulose 5-phosphate <=> D-Ribose 5-phosphate. D-Ribose 5-phosphate <=> D-Ribulose 5-phosphate (R01056, EC 5.3.1.6). Catalysed by ribose 5-phosphate isomerase B: rpiB (HFELIS_02300).

## Reaction sequence 2
Step 1: beta-D-Glucose 6-phosphate => D-Glucono-1,5-lactone 6-phosphate. beta-D-Glucose 6-phosphate + NADP+ <=> D-Glucono-1,5-lactone 6-phosphate + NADPH + H+ (R02736, EC 1.1.1.363, 1.1.1.49). Catalysed by glucose-6-phosphate 1-dehydrogenase: zwf (HFELIS_04930).
Step 2: D-Glucono-1,5-lactone 6-phosphate => 6-Phospho-D-gluconate. D-Glucono-1,5-lactone 6-phosphate + H2O <=> 6-Phospho-D-gluconate (R02035, EC 3.1.1.31). Catalysed by 6-phosphogluconolactonase: pgl (HFELIS_04940).
Step 3: 6-Phospho-D-gluconate => 2-Dehydro-3-deoxy-6-phospho-D-gluconate. 6-Phospho-D-gluconate <=> 2-Dehydro-3-deoxy-6-phospho-D-gluconate + H2O (R02036, EC 4.2.1.12). Catalysed by phosphogluconate dehydratase: edd (HFELIS_04920).
Step 4: 2-Dehydro-3-deoxy-6-phospho-D-gluconate <=> D-Glyceraldehyde 3-phosphate + Pyruvate (R05605, EC 4.1.2.14). Catalysed by 2-dehydro-3-deoxyphosphogluconate aldolase / (4S)-4-hydroxy-2-oxoglutarate aldolase: eda (HFELIS_04910).

## Reaction sequence 3
Step 1: Oxaloacetate + Acetyl-CoA <=> Citrate. Citrate + CoA <=> Acetyl-CoA + H2O + Oxaloacetate (R00351, EC 2.3.3.1, 2.3.3.5). Catalysed by citrate synthase: gltA (HFELIS_06270); 2-methylcitrate synthase: HFELIS_09400.
Step 2: Citrate => Isocitrate. Citrate <=> cis-Aconitate + H2O (R01325, EC 4.2.1.3). Catalysed by aconitate hydratase 2 / 2-methylisocitrate dehydratase: acnB (HFELIS_02910). Then: Isocitrate <=> cis-Aconitate + H2O (R01900, EC 4.2.1.3). Catalysed by aconitate hydratase 2 / 2-methylisocitrate dehydratase: acnB. Alternatively: Citrate <=> Isocitrate (R01324, EC 4.2.1.3). Catalysed by aconitate hydratase 2 / 2-methylisocitrate dehydratase: acnB.
Step 3: Isocitrate => 2-Oxoglutarate. Isocitrate + NADP+ <=> Oxalosuccinate + NADPH + H+ (R01899, EC 1.1.1.42). Catalysed by isocitrate dehydrogenase: leuB (HFELIS_06280). Then: Oxalosuccinate <=> 2-Oxoglutarate + CO2 (R00268, EC 1.1.1.42). Catalysed by isocitrate dehydrogenase: leuB. Alternatively: Isocitrate + NADP+ <=> 2-Oxoglutarate + CO2 + NADPH + H+ (R00267, EC 1.1.1.42). Catalysed by isocitrate dehydrogenase: leuB.

## Reaction sequence 4
Step 1: L-Serine => O-Acetyl-L-serine. L-Serine + Acetyl-CoA <=> O-Acetyl-L-serine + CoA (R00586, EC 2.3.1.30). Catalysed by serine O-acetyltransferase: HFELIS_01420.
Step 2: O-Acetyl-L-serine + Hydrogen sulfide => L-Cysteine. O-Acetyl-L-serine + Hydrogen sulfide <=> L-Cysteine + Acetate (R00897, EC 2.5.1.47). Catalysed by cysteine synthase: HFELIS_01410, HFELIS_07110.

## Reaction sequence 5
Step 1: Acetyl-CoA <=> Acetyl phosphate. Acetyl-CoA + Orthophosphate <=> CoA + Acetyl phosphate (R00230, EC 2.3.1.8). Catalysed by phosphate acetyltransferase: HFELIS_09720.
Step 2: Acetyl phosphate <=> Acetate. ATP + Acetate <=> ADP + Acetyl phosphate (R00315, EC 2.7.2.1). Catalysed by acetate kinase: ackA (HFELIS_09710).

## Reaction sequence 6 (genes listed for only part of it)
Step 1: CO2 + D-Ribulose 1,5-bisphosphate => 3-Phospho-D-glycerate. Reaction R00024. No gene is listed for this step.
Step 2: 3-Phospho-D-glycerate <=> 3-Phospho-D-glyceroyl phosphate. ATP + 3-Phospho-D-glycerate <=> ADP + 3-Phospho-D-glyceroyl phosphate (R01512, EC 2.7.2.3). Catalysed by phosphoglycerate kinase: pgk (HFELIS_08120).
Step 3: 3-Phospho-D-glyceroyl phosphate <=> D-Glyceraldehyde 3-phosphate. D-Glyceraldehyde 3-phosphate + Orthophosphate + NAD+ <=> 3-Phospho-D-glyceroyl phosphate + NADH + H+ (R01061, EC 1.2.1.12). Catalysed by glyceraldehyde 3-phosphate dehydrogenase (phosphorylating): gapA (HFELIS_08110).
Step 4: D-Glyceraldehyde 3-phosphate <=> Glycerone phosphate (R01015, EC 5.3.1.1). Catalysed by triosephosphate isomerase (TIM): tpiA (HFELIS_14060).
Step 5: D-Glyceraldehyde 3-phosphate + Glycerone phosphate <=> D-Fructose 1,6-bisphosphate. D-Fructose 1,6-bisphosphate <=> Glycerone phosphate + D-Glyceraldehyde 3-phosphate (R01068, EC 4.1.2.13). Catalysed by fructose-bisphosphate aldolase, class II: fba (HFELIS_11590).
Step 6: D-Fructose 1,6-bisphosphate => D-Fructose 6-phosphate. D-Fructose 1,6-bisphosphate + H2O <=> D-Fructose 6-phosphate + Orthophosphate (R00762, EC 3.1.3.11). Catalysed by fructose-1,6-bisphosphatase I: fbp (HFELIS_14890).
Step 7: D-Fructose 6-phosphate + D-Glyceraldehyde 3-phosphate <=> D-Erythrose 4-phosphate + D-Xylulose 5-phosphate. Reaction R01067 (tkt), as in step 1 of reaction sequence 1.
Step 8: D-Erythrose 4-phosphate + Glycerone phosphate => Sedoheptulose 1,7-bisphosphate. Sedoheptulose 1,7-bisphosphate <=> Glycerone phosphate + D-Erythrose 4-phosphate (R01829, EC 4.1.2.13). Catalysed by fructose-bisphosphate aldolase, class II: fba.
Step 9: From the product of step 7: D-Erythrose 4-phosphate + D-Fructose 6-phosphate <=> Sedoheptulose 7-phosphate + D-Glyceraldehyde 3-phosphate. Reaction R08575 (tal), as in step 2 of reaction sequence 1.
Step 10: From the product of step 8: Sedoheptulose 1,7-bisphosphate => Sedoheptulose 7-phosphate. Reaction R01845. No gene is listed for this step.
Step 11: Sedoheptulose 7-phosphate + D-Glyceraldehyde 3-phosphate <=> D-Ribose 5-phosphate + D-Xylulose 5-phosphate. Reaction R01641 (tkt), as in step 3 of reaction sequence 1.
Step 12: D-Ribose 5-phosphate <=> D-Ribulose 5-phosphate. Reaction R01056 (rpiB), as in step 5 of reaction sequence 1.
Step 13: From the product of step 11: D-Xylulose 5-phosphate <=> D-Ribulose 5-phosphate. Reaction R01529 (rep), as in step 4 of reaction sequence 1.
Step 14: D-Ribulose 5-phosphate => D-Ribulose 1,5-bisphosphate. Reaction R01523. No gene is listed for this step.

## Reaction sequence 7 (genes listed for only part of it)
Step 1: beta-D-Glucose 6-phosphate => D-Glucono-1,5-lactone 6-phosphate. Reaction R02736 (zwf), as in step 1 of reaction sequence 2. Alternatively: beta-D-Glucose 6-phosphate + NAD+ <=> D-Glucono-1,5-lactone 6-phosphate + NADH + H+ (R10907, EC 1.1.1.363). Catalysed by glucose-6-phosphate 1-dehydrogenase: zwf.
Step 2: D-Glucono-1,5-lactone 6-phosphate => 6-Phospho-D-gluconate. Reaction R02035 (pgl), as in step 2 of reaction sequence 2.
Step 3: 6-Phospho-D-gluconate => D-Ribulose 5-phosphate. Reaction R01528 or R10221. No gene is listed for this step.
Step 4: D-Ribulose 5-phosphate <=> D-Xylulose 5-phosphate. Reaction R01529 (rep), as in step 4 of reaction sequence 1.
Step 5: From the product of step 3: D-Ribulose 5-phosphate <=> D-Ribose 5-phosphate. Reaction R01056 (rpiB), as in step 5 of reaction sequence 1.
Step 6: D-Ribose 5-phosphate + D-Xylulose 5-phosphate <=> Sedoheptulose 7-phosphate + D-Glyceraldehyde 3-phosphate. Reaction R01641 (tkt), as in step 3 of reaction sequence 1.
Step 7: Sedoheptulose 7-phosphate + D-Glyceraldehyde 3-phosphate <=> D-Erythrose 4-phosphate + D-Fructose 6-phosphate. Reaction R08575 (tal), as in step 2 of reaction sequence 1.
Step 8: D-Erythrose 4-phosphate + D-Xylulose 5-phosphate <=> D-Fructose 6-phosphate + D-Glyceraldehyde 3-phosphate. Reaction R01067 (tkt), as in step 1 of reaction sequence 1.
Step 9: D-Fructose 6-phosphate <=> alpha-D-Glucose 6-phosphate. alpha-D-Glucose 6-phosphate <=> D-Fructose 6-phosphate (R13199, EC 5.3.1.9). Catalysed by glucose-6-phosphate isomerase: pgi1 (HFELIS_04960).
Step 10: alpha-D-Glucose 6-phosphate <=> beta-D-Glucose 6-phosphate (R02739, EC 5.3.1.9). Catalysed by glucose-6-phosphate isomerase: pgi1.

## Reaction sequence 8 (genes listed for only part of it)
Step 1: alpha-D-Glucose => alpha-D-Glucose 6-phosphate. ATP + alpha-D-Glucose <=> ADP + alpha-D-Glucose 6-phosphate (R01786, EC 2.7.1.2). Catalysed by glucokinase: glk (HFELIS_04950).
Step 2: alpha-D-Glucose 6-phosphate <=> D-Fructose 6-phosphate. Reaction R13199 (pgi1), as in step 9 of reaction sequence 7.
Step 3: D-Fructose 6-phosphate => D-Fructose 1,6-bisphosphate. Reaction R00756 or R05805. No gene is listed for this step.
Step 4: D-Fructose 1,6-bisphosphate <=> Glycerone phosphate + D-Glyceraldehyde 3-phosphate. Reaction R01068 (fba), as in step 5 of reaction sequence 6.
Step 5: Glycerone phosphate <=> D-Glyceraldehyde 3-phosphate. Reaction R01015 (tpiA), as in step 4 of reaction sequence 6.
Step 6: D-Glyceraldehyde 3-phosphate <=> 3-Phospho-D-glyceroyl phosphate. Reaction R01061 (gapA), as in step 3 of reaction sequence 6.
Step 7: 3-Phospho-D-glyceroyl phosphate <=> 3-Phospho-D-glycerate. Reaction R01512 (pgk), as in step 2 of reaction sequence 6.
Step 8: 3-Phospho-D-glycerate <=> 2-Phospho-D-glycerate. 2-Phospho-D-glycerate <=> 3-Phospho-D-glycerate (R01518, EC 5.4.2.12). Catalysed by 2,3-bisphosphoglycerate-independent phosphoglycerate mutase: pgm (HFELIS_09690).
Step 9: 2-Phospho-D-glycerate <=> Phosphoenolpyruvate. 2-Phospho-D-glycerate <=> Phosphoenolpyruvate + H2O (R00658, EC 4.2.1.11). Catalysed by enolase 1/2/3: eno (HFELIS_09740).
Step 10: Phosphoenolpyruvate => Pyruvate. Reaction R00200. No gene is listed for this step.

## Reaction sequence 9 (genes listed for only part of it)
Step 1: Acetyl-CoA + Oxaloacetate <=> Citrate. Reaction R00351 (gltA, HFELIS_09400), as in step 1 of reaction sequence 3.
Step 2: Citrate => Isocitrate. Reaction R01325 (acnB), as in step 2 of reaction sequence 3. Then: Reaction R01900 (acnB), as in step 2 of reaction sequence 3. Alternatively: Reaction R01324 (acnB), as in step 2 of reaction sequence 3.
Step 3: Isocitrate => 2-Oxoglutarate. Reaction R01899 (leuB), as in step 3 of reaction sequence 3. Then: Reaction R00268 (leuB), as in step 3 of reaction sequence 3. Alternatively: Reaction R00267 (leuB), as in step 3 of reaction sequence 3.
Step 4: 2-Oxoglutarate + Enzyme N6-(lipoyl)lysine => [Dihydrolipoyllysine-residue succinyltransferase] S-succinyldihydrolipoyllysine. Reaction R00621 then R03316 or R01700. No gene is listed for this step.
Step 5: [Dihydrolipoyllysine-residue succinyltransferase] S-succinyldihydrolipoyllysine => Succinyl-CoA + Enzyme N6-(dihydrolipoyl)lysine. Reaction R02570. No gene is listed for this step.
Step 6: Enzyme N6-(dihydrolipoyl)lysine => Enzyme N6-(lipoyl)lysine. Reaction R07618. No gene is listed for this step.
Alternative to steps 4-5: 2-Oxoglutarate <=> Succinyl-CoA. 2 Reduced ferredoxin + Succinyl-CoA + CO2 + 2 H+ <=> 2 Oxidized ferredoxin + 2-Oxoglutarate + CoA (R01197, EC 1.2.7.11, 1.2.7.3). Catalysed by 2-oxoglutarate/2-oxoacid ferredoxin oxidoreductase subunit alpha: oorA (HFELIS_09240); 2-oxoglutarate/2-oxoacid ferredoxin oxidoreductase subunit beta: oorB (HFELIS_09230); 2-oxoglutarate ferredoxin oxidoreductase subunit delta: oorD (HFELIS_09250); 2-oxoglutarate ferredoxin oxidoreductase subunit gamma: oorC (HFELIS_09220).
Step 7: Succinyl-CoA <=> Succinate. Reaction R00405 or R00432 or R00727 or R10343. No gene is listed for this step.
Step 8: Succinate <=> Fumarate. Reaction R02164. No gene is listed for this step.
Step 9: Fumarate <=> (S)-Malate. (S)-Malate <=> Fumarate + H2O (R01082, EC 4.2.1.2). Catalysed by fumarate hydratase, class II: HFELIS_10710.
Step 10: (S)-Malate => Oxaloacetate. (S)-Malate + Quinone <=> Oxaloacetate + Hydroquinone (R00361, EC 1.1.5.4). Catalysed by malate dehydrogenase (quinone): HFELIS_11870.

## Reaction sequence 10 (genes listed for only part of it)
Step 1: 3-Phospho-D-glycerate => 3-Phosphonooxypyruvate. 3-Phospho-D-glycerate + NAD+ <=> 3-Phosphonooxypyruvate + NADH + H+ (R01513, EC 1.1.1.95). Catalysed by D-3-phosphoglycerate dehydrogenase / 2-oxoglutarate reductase: HFELIS_14530.
Step 2: 3-Phosphonooxypyruvate => O-Phospho-L-serine. Reaction R04173. No gene is listed for this step.
Step 3: O-Phospho-L-serine => L-Serine. O-Phospho-L-serine + H2O <=> L-Serine + Orthophosphate (R00582, EC 3.1.3.3). Catalysed by phosphoserine phosphatase: serB (HFELIS_07660).

## Further reactions
Acetyl-CoA => Malonyl-CoA. ATP + Acetyl-CoA + HCO3- <=> ADP + Orthophosphate + Malonyl-CoA (R00742, EC 6.4.1.2). Catalysed by acetyl-CoA carboxylase, biotin carboxylase subunit: accC (HFELIS_06720), HFELIS_11550; acetyl-CoA carboxylase carboxyl transferase subunit alpha: accA (HFELIS_04050); acetyl-CoA carboxylase carboxyl transferase subunit beta: accD (HFELIS_03380); acetyl-CoA carboxylase biotin carboxyl carrier protein: accB (HFELIS_06710), HFELIS_11540.
Acetoacetyl-CoA <=> Acetyl-CoA. 2 Acetyl-CoA <=> CoA + Acetoacetyl-CoA (R00238, EC 2.3.1.9). Catalysed by acetyl-CoA C-acetyltransferase: atoB2 (HFELIS_05870).
Acetyl-CoA <=> Pyruvate. 2 Reduced ferredoxin + Acetyl-CoA + CO2 + 2 H+ <=> 2 Oxidized ferredoxin + Pyruvate + CoA (R01196, EC 1.2.7.1, 1.2.7.11). Catalysed by pyruvate ferredoxin oxidoreductase alpha subunit: HFELIS_07810; pyruvate ferredoxin oxidoreductase beta subunit: HFELIS_07820; pyruvate ferredoxin oxidoreductase delta subunit: HFELIS_07800; 2-oxoglutarate/2-oxoacid ferredoxin oxidoreductase subunit alpha: oorA; 2-oxoglutarate/2-oxoacid ferredoxin oxidoreductase subunit beta: oorB.
Pyruvate => Phosphoenolpyruvate. ATP + Pyruvate + H2O <=> AMP + Phosphoenolpyruvate + Orthophosphate (R00199, EC 2.7.9.2). Catalysed by pyruvate, water dikinase: ppsA (HFELIS_09180).
Phosphoenolpyruvate => Oxaloacetate. Orthophosphate + Oxaloacetate <=> H2O + Phosphoenolpyruvate + CO2 (R00345, EC 4.1.1.31). Catalysed by phosphoenolpyruvate carboxylase: ppc (HFELIS_10830).
(R)-3-Hydroxybutanoyl-CoA <=> Crotonoyl-CoA. (R)-3-Hydroxybutanoyl-CoA <=> Crotonoyl-CoA + H2O (R03027, EC 4.2.1.55). Catalysed by 3-hydroxybutyryl-CoA dehydratase: HFELIS_00120.
Hydrogen peroxide => Oxygen. 2 Hydrogen peroxide <=> Oxygen + 2 H2O (R00009, EC 1.11.1.6). Catalysed by catalase: HFELIS_07320, katA (HFELIS_15140).
Glycine => L-Serine. 5,10-Methylenetetrahydrofolate + Glycine + H2O <=> Tetrahydrofolate + L-Serine (R00945, EC 2.1.2.1). Catalysed by glycine hydroxymethyltransferase: glyA (HFELIS_12990).
CO2 => Formate. CO2 + Hydrogen <=> Formate (R12754, EC 1.17.98.5). Catalysed by formate dehydrogenase (hydrogenase) / hydrogen-dependent carbon dioxide reductase: HFELIS_01590.
10-Formyltetrahydrofolate => 5,10-Methenyltetrahydrofolate. 5,10-Methenyltetrahydrofolate + H2O <=> 10-Formyltetrahydrofolate + H+ (R01655, EC 3.5.4.9). Catalysed by methylenetetrahydrofolate dehydrogenase (NADP+) / methenyltetrahydrofolate cyclohydrolase: folD (HFELIS_02280).
5,10-Methenyltetrahydrofolate => 5,10-Methylenetetrahydrofolate. 5,10-Methylenetetrahydrofolate + NADP+ <=> 5,10-Methenyltetrahydrofolate + NADPH (R01220, EC 1.5.1.5). Catalysed by methylenetetrahydrofolate dehydrogenase (NADP+) / methenyltetrahydrofolate cyclohydrolase: folD.
D-Ribose 5-phosphate <=> 5-Phospho-alpha-D-ribose 1-diphosphate. ATP + D-Ribose 5-phosphate <=> AMP + 5-Phospho-alpha-D-ribose 1-diphosphate (R01049, EC 2.7.6.1). Catalysed by ribose-phosphate pyrophosphokinase: prsA (HFELIS_14940).
2-Methylcitrate => (Z)-But-2-ene-1,2,3-tricarboxylate. 2-Methylcitrate <=> (Z)-But-2-ene-1,2,3-tricarboxylate + H2O (R04424, EC 4.2.1.79). Catalysed by 2-methylcitrate dehydratase: HFELIS_14830.
(Z)-But-2-ene-1,2,3-tricarboxylate <=> (2S,3R)-3-Hydroxybutane-1,2,3-tricarboxylate. (2S,3R)-3-Hydroxybutane-1,2,3-tricarboxylate <=> (Z)-But-2-ene-1,2,3-tricarboxylate + H2O (R04425, EC 4.2.1.99). Catalysed by aconitate hydratase 2 / 2-methylisocitrate dehydratase: acnB.
alpha-D-Glucose 6-phosphate <=> beta-D-Fructose 6-phosphate (R02740, EC 5.3.1.9). Catalysed by glucose-6-phosphate isomerase: pgi1.
L-Serine => Ammonia + Pyruvate. L-Serine <=> Pyruvate + Ammonia (R00220, EC 4.3.1.17). Catalysed by L-serine dehydratase: sdaA (HFELIS_04150).
Formate => CO2. Formate + NAD+ <=> H+ + CO2 + NADH (R00519, EC 1.17.1.9). Catalysed by formate dehydrogenase major subunit: HFELIS_01600; formate dehydrogenase iron-sulfur subunit: HFELIS_01610; formate dehydrogenase subunit gamma: HFELIS_01620.
Formamide => Formate + Ammonia. Formamide + H2O <=> Formate + Ammonia (R00524, EC 3.5.1.49). Catalysed by formamidase: HFELIS_08730.

## Other genes on the map
HFELIS_14840: methylisocitrate lyase (EC 4.1.3.30) [K03417; EC 4.1.3.30]

The pathway described above: Carbon metabolism - Helicobacter felis
KEGG pathway hfe01200
Class: Pathway map

Carbon metabolism is the most basic aspect of life. This map presents an overall view of central carbon metabolism, where the number of carbons is shown for each compound denoted by a circle, excluding a cofactor (CoA, CoM, THF, or THMPT) that is replaced by an asterisk. The map contains carbon utilization pathways of glycolysis (map00010), pentose phosphate pathway (map00030), and citrate cycle (map00020), and six known carbon fixation pathways (map00710 and map00720) as well as some pathways of methane metabolism (map00680). The six carbon fixation pathways are: (1) reductive pentose phosphate cycle (Calvin cycle) in plants and cyanobacteria that perform oxygenic photosynthesis, (2) reductive citrate cycle in photosynthetic green sulfur bacteria and some chemolithoautotrophs, (3) 3-hydroxypropionate bi-cycle in photosynthetic green nonsulfur bacteria, two variants of 4-hydroxybutyrate pathways in Crenarchaeota called (4) hydroxypropionate-hydroxybutyrate cycle and (5) dicarboxylate-hydroxybutyrate cycle, and (6) reductive acetyl-CoA pathway in methanogenic bacteria.

## Modules complete in this genome
Cysteine biosynthesis, serine => cysteine (M00021)
Citrate cycle, first carbon oxidation, oxaloacetate => 2-oxoglutarate (M00010)
PRPP biosynthesis, ribose-5P => PRPP (M00005)
Pentose phosphate pathway, non-oxidative phase, fructose-6P => ribose-5P (M00007)
Entner-Doudoroff pathway, glucose-6P => glyceraldehyde-3P + pyruvate (M00008)
Phosphate acetyltransferase-acetate kinase pathway, acetyl-CoA => acetate (M00579)
